Pathway: Biosynthesis of secondary metabolites - Serratia rhizosphaerae (part 1 of 3)
KEGG pathway srhz01110
Organism: Serratia rhizosphaerae (Prokaryotes > Bacteria > Enterobacteria > Serratia)
Genes are placed on KEGG's reference pathway by orthology. The organism may not use every step.
Class: Pathway map

[Heme biosynthesis, plants and bacteria, glutamate => heme (module M00121, complete in this genome)]
Step 1: L-Glutamate <=> L-Glutamyl-tRNA(Glu). tRNA(Glu) + L-Glutamate + ATP <=> L-Glutamyl-tRNA(Glu) + Diphosphate + AMP (R05578, EC 6.1.1.17). Catalysed by glutamyl-tRNA synthetase: gltX (FO014_17340).
Step 2: L-Glutamyl-tRNA(Glu) <=> (S)-4-Amino-5-oxopentanoate. L-Glutamyl-tRNA(Glu) + NADPH + H+ <=> (S)-4-Amino-5-oxopentanoate + tRNA(Glu) + NADP+ (R04109, EC 1.2.1.70). Catalysed by glutamyl-tRNA reductase: hemA (FO014_20395).
Step 3: (S)-4-Amino-5-oxopentanoate <=> 5-Aminolevulinate. 5-Aminolevulinate <=> (S)-4-Amino-5-oxopentanoate (R02272, EC 5.4.3.8). Catalysed by glutamate-1-semialdehyde 2,1-aminomutase: hemL (FO014_06175).
Step 4: 5-Aminolevulinate <=> Porphobilinogen. 2 5-Aminolevulinate <=> Porphobilinogen + 2 H2O (R00036, EC 4.2.1.24). Catalysed by porphobilinogen synthase: hemB (FO014_00950), hemB (FO014_08745), FO014_12210.
Step 5: Porphobilinogen <=> Hydroxymethylbilane. 4 Porphobilinogen + H2O <=> Hydroxymethylbilane + 4 Ammonia (R00084, EC 2.5.1.61). Catalysed by hydroxymethylbilane synthase: hemC (FO014_09195).
Step 6: Hydroxymethylbilane <=> Uroporphyrinogen III. Hydroxymethylbilane <=> Uroporphyrinogen III + H2O (R03165, EC 4.2.1.75). Catalysed by uroporphyrinogen-III synthase: hemD (FO014_09200).
Step 7: Uroporphyrinogen III <=> Coproporphyrinogen III. Uroporphyrinogen III <=> Coproporphyrinogen III + 4 CO2 (R03197, EC 4.1.1.37). Catalysed by uroporphyrinogen decarboxylase: hemE (FO014_08535).
Step 8: Coproporphyrinogen III <=> Protoporphyrinogen IX. Coproporphyrinogen III + Oxygen <=> Protoporphyrinogen IX + 2 CO2 + 2 H2O (R03220, EC 1.3.3.3). Catalysed by coproporphyrinogen III oxidase: hemF (FO014_17085). Alternatively: Coproporphyrinogen III + 2 S-Adenosyl-L-methionine <=> Protoporphyrinogen IX + 2 CO2 + 2 L-Methionine + 2 5'-Deoxyadenosine (R06895, EC 1.3.98.3). Catalysed by oxygen-independent coproporphyrinogen III oxidase: hemN (FO014_10280).
Step 9: Protoporphyrinogen IX <=> Protoporphyrin. Protoporphyrinogen IX + 3 Quinone <=> Protoporphyrin + 3 Hydroquinone (R09489, EC 1.3.5.3). Catalysed by menaquinone-dependent protoporphyrinogen oxidase: hemG (FO014_08695).
Step 10: Protoporphyrin <=> Heme. Protoporphyrin + Fe2+ <=> Heme + 2 H+ (R00310, EC 4.98.1.1). Catalysed by protoporphyrin/coproporphyrin ferrochelatase: FO014_04590.

[Valine/isoleucine biosynthesis, pyruvate => valine / 2-oxobutanoate => isoleucine (module M00019, complete in this genome)]
Step 1: Pyruvate <=> (S)-2-Acetolactate. (S)-2-Acetolactate + CO2 <=> 2 Pyruvate (R00226, EC 2.2.1.6). Catalysed by acetolactate synthase I/II/III large subunit: ilvI (FO014_06335), ilvB (FO014_06415), FO014_10905, FO014_14955, alsS (FO014_17230), FO014_17920; acetolactate synthase I/III small subunit: ilvN (FO014_06330), ilvN (FO014_06420); acetolactate synthase II small subunit: ilvM (FO014_10910).
Step 2: (S)-2-Acetolactate <=> 3-Hydroxy-3-methyl-2-oxobutanoic acid (R05071, EC 1.1.1.86). Catalysed by ketol-acid reductoisomerase: ilvC (FO014_10945).
Step 3: 3-Hydroxy-3-methyl-2-oxobutanoic acid <=> (R)-2,3-Dihydroxy-3-methylbutanoate. (R)-2,3-Dihydroxy-3-methylbutanoate + NADP+ <=> 3-Hydroxy-3-methyl-2-oxobutanoic acid + NADPH + H+ (R04440, EC 1.1.1.86). Catalysed by ketol-acid reductoisomerase: ilvC.
- Alternative to steps 2-3: (S)-2-Acetolactate => (R)-2,3-Dihydroxy-3-methylbutanoate. (R)-2,3-Dihydroxy-3-methylbutanoate + NADP+ <=> (S)-2-Acetolactate + NADPH + H+ (R04439, EC 1.1.1.86). Catalysed by ketol-acid reductoisomerase: ilvC.
Step 4: (R)-2,3-Dihydroxy-3-methylbutanoate <=> 3-Methyl-2-oxobutanoic acid. (R)-2,3-Dihydroxy-3-methylbutanoate <=> 3-Methyl-2-oxobutanoic acid + H2O (R04441, EC 4.2.1.9). Catalysed by dihydroxy-acid dehydratase: ilvD (FO014_10920).
Step 5: 3-Methyl-2-oxobutanoic acid <=> L-Valine. L-Valine + 2-Oxoglutarate <=> 3-Methyl-2-oxobutanoic acid + L-Glutamate (R01214, EC 2.6.1.42). Catalysed by branched-chain amino acid aminotransferase: FO014_10915.
Step 6: New starting compound: 2-Oxobutanoate <=> (S)-2-Aceto-2-hydroxybutanoate. Pyruvate + 2-Oxobutanoate <=> (S)-2-Aceto-2-hydroxybutanoate + CO2 (R08648, EC 2.2.1.6). Catalysed by acetolactate synthase I/II/III large subunit: ilvI, ilvB, FO014_10905, FO014_14955, alsS, FO014_17920; acetolactate synthase I/III small subunit: ilvN; acetolactate synthase II small subunit: ilvM.
Step 7: (S)-2-Aceto-2-hydroxybutanoate <=> (R)-3-Hydroxy-3-methyl-2-oxopentanoate (R05069, EC 1.1.1.86). Catalysed by ketol-acid reductoisomerase: ilvC.
Step 8: (R)-3-Hydroxy-3-methyl-2-oxopentanoate <=> (R)-2,3-Dihydroxy-3-methylpentanoate. (R)-2,3-Dihydroxy-3-methylpentanoate + NADP+ <=> (R)-3-Hydroxy-3-methyl-2-oxopentanoate + NADPH + H+ (R05068, EC 1.1.1.86). Catalysed by ketol-acid reductoisomerase: ilvC.
Step 9: (R)-2,3-Dihydroxy-3-methylpentanoate <=> (S)-3-Methyl-2-oxopentanoic acid. (R)-2,3-Dihydroxy-3-methylpentanoate <=> (S)-3-Methyl-2-oxopentanoic acid + H2O (R05070, EC 4.2.1.9). Catalysed by dihydroxy-acid dehydratase: ilvD.
Step 10: (S)-3-Methyl-2-oxopentanoic acid <=> L-Isoleucine. L-Isoleucine + 2-Oxoglutarate <=> (S)-3-Methyl-2-oxopentanoic acid + L-Glutamate (R02199, EC 2.6.1.42). Catalysed by branched-chain amino acid aminotransferase: FO014_10915.

[Histidine biosynthesis, PRPP => histidine (module M00026, complete in this genome)]
Step 1: 5-Phospho-alpha-D-ribose 1-diphosphate <=> 1-(5-Phospho-D-ribosyl)-ATP. 1-(5-Phospho-D-ribosyl)-ATP + Diphosphate <=> ATP + 5-Phospho-alpha-D-ribose 1-diphosphate (R01071, EC 2.4.2.17). Catalysed by ATP phosphoribosyltransferase: hisG (FO014_02420).
Step 2: 1-(5-Phospho-D-ribosyl)-ATP <=> Phosphoribosyl-AMP. 1-(5-Phospho-D-ribosyl)-ATP + H2O <=> Phosphoribosyl-AMP + Diphosphate (R04035, EC 3.6.1.31). Catalysed by phosphoribosyl-AMP cyclohydrolase / phosphoribosyl-ATP pyrophosphohydrolase: FO014_02455.
Step 3: Phosphoribosyl-AMP <=> 5-(5-Phospho-D-ribosylaminoformimino)-1-(5-phosphoribosyl)-imidazole-4-carboxamide. Phosphoribosyl-AMP + H2O <=> 5-(5-Phospho-D-ribosylaminoformimino)-1-(5-phosphoribosyl)-imidazole-4-carboxamide (R04037, EC 3.5.4.19). Catalysed by phosphoribosyl-AMP cyclohydrolase / phosphoribosyl-ATP pyrophosphohydrolase: FO014_02455.
Step 4: 5-(5-Phospho-D-ribosylaminoformimino)-1-(5-phosphoribosyl)-imidazole-4-carboxamide <=> N-(5'-Phospho-D-1'-ribulosylformimino)-5-amino-1-(5''-phospho-D-ribosyl)-4-imidazolecarboxamide (R04640, EC 5.3.1.16). Catalysed by phosphoribosylformimino-5-aminoimidazole carboxamide ribotide isomerase: hisA (FO014_02445).
Step 5: N-(5'-Phospho-D-1'-ribulosylformimino)-5-amino-1-(5''-phospho-D-ribosyl)-4-imidazolecarboxamide <=> D-erythro-1-(Imidazol-4-yl)glycerol 3-phosphate. N-(5'-Phospho-D-1'-ribulosylformimino)-5-amino-1-(5''-phospho-D-ribosyl)-4-imidazolecarboxamide + L-Glutamine <=> D-erythro-1-(Imidazol-4-yl)glycerol 3-phosphate + 1-(5'-Phosphoribosyl)-5-amino-4-imidazolecarboxamide + L-Glutamate (R04558, EC 4.3.2.10). Catalysed by imidazole glycerol-phosphate synthase subunit HisF: hisF (FO014_02450); imidazole glycerol-phosphate synthase subunit HisH: hisH (FO014_02440).
Step 6: D-erythro-1-(Imidazol-4-yl)glycerol 3-phosphate <=> 3-(Imidazol-4-yl)-2-oxopropyl phosphate. D-erythro-1-(Imidazol-4-yl)glycerol 3-phosphate <=> 3-(Imidazol-4-yl)-2-oxopropyl phosphate + H2O (R03457, EC 4.2.1.19). Catalysed by imidazoleglycerol-phosphate dehydratase / histidinol-phosphatase: hisB (FO014_02435).
Step 7: 3-(Imidazol-4-yl)-2-oxopropyl phosphate <=> L-Histidinol phosphate. L-Histidinol phosphate + 2-Oxoglutarate <=> 3-(Imidazol-4-yl)-2-oxopropyl phosphate + L-Glutamate (R03243, EC 2.6.1.9). Catalysed by histidinol-phosphate aminotransferase: hisC (FO014_02430), FO014_22415.
Step 8: L-Histidinol phosphate <=> L-Histidinol. L-Histidinol phosphate + H2O <=> L-Histidinol + Orthophosphate (R03013, EC 3.1.3.15). Catalysed by imidazoleglycerol-phosphate dehydratase / histidinol-phosphatase: hisB; histidinol-phosphatase: FO014_02380.
Step 9: L-Histidinol <=> L-Histidinal. L-Histidinol + NAD+ <=> L-Histidinal + NADH + H+ (R03012, EC 1.1.1.23). Catalysed by histidinol dehydrogenase: hisD (FO014_02425).
Step 10: L-Histidinal <=> L-Histidine. L-Histidinal + H2O + NAD+ <=> L-Histidine + NADH + H+ (R01163, EC 1.1.1.23). Catalysed by histidinol dehydrogenase: hisD.

[Riboflavin biosynthesis, plants and bacteria, GTP => riboflavin/FMN/FAD (module M00125, complete in this genome)]
Step 1: GTP <=> 2,5-Diamino-6-(5-phospho-D-ribosylamino)pyrimidin-4(3H)-one. GTP + 4 H2O <=> Formate + 2,5-Diamino-6-(5-phospho-D-ribosylamino)pyrimidin-4(3H)-one + 2 Orthophosphate (R00425, EC 3.5.4.25). Catalysed by GTP cyclohydrolase II: ribA (FO014_21190).
Step 2: 2,5-Diamino-6-(5-phospho-D-ribosylamino)pyrimidin-4(3H)-one <=> 5-Amino-6-(5'-phosphoribosylamino)uracil. 2,5-Diamino-6-(5-phospho-D-ribosylamino)pyrimidin-4(3H)-one + H2O <=> 5-Amino-6-(5'-phosphoribosylamino)uracil + Ammonia (R03459, EC 3.5.4.26). Catalysed by diaminohydroxyphosphoribosylaminopyrimidine deaminase / 5-amino-6-(5-phosphoribosylamino)uracil reductase: ribD (FO014_04965).
Step 3: 5-Amino-6-(5'-phosphoribosylamino)uracil <=> 5-Amino-6-(5'-phospho-D-ribitylamino)uracil. 5-Amino-6-(5'-phospho-D-ribitylamino)uracil + NADP+ <=> 5-Amino-6-(5'-phosphoribosylamino)uracil + NADPH + H+ (R03458, EC 1.1.1.193). Catalysed by diaminohydroxyphosphoribosylaminopyrimidine deaminase / 5-amino-6-(5-phosphoribosylamino)uracil reductase: ribD.
Step 4: 5-Amino-6-(5'-phospho-D-ribitylamino)uracil <=> 5-Amino-6-(1-D-ribitylamino)uracil. 5-Amino-6-(5'-phospho-D-ribitylamino)uracil + H2O <=> 5-Amino-6-(1-D-ribitylamino)uracil + Orthophosphate (R07280, EC 3.1.3.104). Catalysed by FMN hydrolase / 5-amino-6-(5-phospho-D-ribitylamino)uracil phosphatase: yigB (FO014_09155).
Step 5: New starting compound: D-Ribulose 5-phosphate <=> L-3,4-Dihydroxybutan-2-one 4-phosphate. D-Ribulose 5-phosphate <=> L-3,4-Dihydroxybutan-2-one 4-phosphate + Formate (R07281, EC 4.1.99.12). Catalysed by 3,4-dihydroxy 2-butanone 4-phosphate synthase: ribB (FO014_12985).
Step 6: 5-Amino-6-(1-D-ribitylamino)uracil + L-3,4-Dihydroxybutan-2-one 4-phosphate <=> 6,7-Dimethyl-8-(D-ribityl)lumazine. 5-Amino-6-(1-D-ribitylamino)uracil + L-3,4-Dihydroxybutan-2-one 4-phosphate <=> 6,7-Dimethyl-8-(D-ribityl)lumazine + 2 H2O + Orthophosphate (R04457, EC 2.5.1.78). Catalysed by 6,7-dimethyl-8-ribityllumazine synthase: ribE (FO014_04960).
Step 7: 6,7-Dimethyl-8-(D-ribityl)lumazine <=> Riboflavin. 2 6,7-Dimethyl-8-(D-ribityl)lumazine <=> Riboflavin + 5-Amino-6-(1-D-ribitylamino)uracil (R00066, EC 2.5.1.9). Catalysed by riboflavin synthase: FO014_23220.
Step 8: Riboflavin <=> FMN. ATP + Riboflavin <=> ADP + FMN (R00549, EC 2.7.1.26). Catalysed by riboflavin kinase / FMN adenylyltransferase: ribF (FO014_06695).
Step 9: FMN <=> FAD. ATP + FMN <=> Diphosphate + FAD (R00161, EC 2.7.7.2). Catalysed by riboflavin kinase / FMN adenylyltransferase: ribF.

[Menaquinone biosynthesis, chorismate (+ polyprenyl-PP) => menaquinol (module M00116, complete in this genome)]
Step 1: Chorismate <=> Isochorismate (R01717, EC 5.4.4.2). Catalysed by isochorismate synthase: FO014_17290; menaquinone-specific isochorismate synthase: menF (FO014_17955).
Step 2: Isochorismate <=> 2-Succinyl-5-enolpyruvyl-6-hydroxy-3-cyclohexene-1-carboxylate. Isochorismate + 2-Oxoglutarate <=> 2-Succinyl-5-enolpyruvyl-6-hydroxy-3-cyclohexene-1-carboxylate + CO2 (R08165, EC 2.2.1.9). Catalysed by 2-succinyl-5-enolpyruvyl-6-hydroxy-3-cyclohexene-1-carboxylate synthase: menD (FO014_17960).
Step 3: 2-Succinyl-5-enolpyruvyl-6-hydroxy-3-cyclohexene-1-carboxylate <=> (1R,6R)-6-Hydroxy-2-succinylcyclohexa-2,4-diene-1-carboxylate. 2-Succinyl-5-enolpyruvyl-6-hydroxy-3-cyclohexene-1-carboxylate <=> (1R,6R)-6-Hydroxy-2-succinylcyclohexa-2,4-diene-1-carboxylate + Pyruvate (R08166, EC 4.2.99.20). Catalysed by 2-succinyl-6-hydroxy-2,4-cyclohexadiene-1-carboxylate synthase: menH (FO014_17965).
Step 4: (1R,6R)-6-Hydroxy-2-succinylcyclohexa-2,4-diene-1-carboxylate <=> 2-Succinylbenzoate. 2-Succinylbenzoate + H2O <=> (1R,6R)-6-Hydroxy-2-succinylcyclohexa-2,4-diene-1-carboxylate (R04031, EC 4.2.1.113). Catalysed by o-succinylbenzoate synthase: menC (FO014_17975).
Step 5: 2-Succinylbenzoate <=> 2-Succinylbenzoyl-CoA. ATP + 2-Succinylbenzoate + CoA <=> AMP + Diphosphate + 2-Succinylbenzoyl-CoA (R04030, EC 6.2.1.26). Catalysed by o-succinylbenzoate---CoA ligase: menE (FO014_17980).
Step 6: 2-Succinylbenzoyl-CoA <=> 1,4-Dihydroxy-2-naphthoyl-CoA. 2-Succinylbenzoyl-CoA <=> 1,4-Dihydroxy-2-naphthoyl-CoA + H2O (R07263, EC 4.1.3.36). Catalysed by naphthoate synthase: menB (FO014_17970).
Step 7: 1,4-Dihydroxy-2-naphthoyl-CoA <=> 1,4-Dihydroxy-2-naphthoate. 1,4-Dihydroxy-2-naphthoyl-CoA + H2O <=> 1,4-Dihydroxy-2-naphthoate + CoA (R07262, EC 3.1.2.28). Catalysed by 1,4-dihydroxy-2-naphthoyl-CoA hydrolase: menI (FO014_23320).
Step 8: 1,4-Dihydroxy-2-naphthoate + all-trans-Polyprenyl diphosphate <=> Demethylmenaquinol. all-trans-Polyprenyl diphosphate + 1,4-Dihydroxy-2-naphthoate <=> Demethylmenaquinol + Diphosphate + CO2 (R10757, EC 2.5.1.74). Catalysed by 1,4-dihydroxy-2-naphthoate polyprenyltransferase: FO014_10720.
Step 9: Demethylmenaquinol <=> Menaquinol. Demethylmenaquinol + S-Adenosyl-L-methionine <=> Menaquinol + S-Adenosyl-L-homocysteine (R09736, EC 2.1.1.163). Catalysed by demethylmenaquinone methyltransferase / 2-methoxy-6-polyprenyl-1,4-benzoquinol methylase: ubiE (FO014_08780).

[Ubiquinone biosynthesis, prokaryotes, chorismate (+ polyprenyl-PP) => ubiquinol (module M00117, complete in this genome)]
Step 1: Chorismate <=> 4-Hydroxybenzoate. 4-Hydroxybenzoate + Pyruvate <=> Chorismate (R01302, EC 4.1.3.40). Catalysed by chorismate lyase: ubiC (FO014_12035).
Step 2: 4-Hydroxybenzoate + all-trans-Polyprenyl diphosphate <=> 4-Hydroxy-3-polyprenylbenzoate. all-trans-Polyprenyl diphosphate + 4-Hydroxybenzoate <=> 4-Hydroxy-3-polyprenylbenzoate + Diphosphate (R05000, EC 2.5.1.39). Catalysed by 4-hydroxybenzoate polyprenyltransferase: FO014_12040.
Step 3: 4-Hydroxy-3-polyprenylbenzoate <=> 2-Polyprenylphenol. 2-Polyprenylphenol + CO2 <=> 4-Hydroxy-3-polyprenylbenzoate (R04985, EC 4.1.1.98). Catalysed by 4-hydroxy-3-polyprenylbenzoate decarboxylase: ubiD (FO014_08730); flavin prenyltransferase: FO014_17725.
Step 4: 2-Polyprenylphenol <=> 2-Polyprenyl-6-hydroxyphenol. 2-Polyprenylphenol + NADPH + H+ + Oxygen <=> 2-Polyprenyl-6-hydroxyphenol + NADP+ + H2O (R08768, EC 1.14.13.240). Catalysed by 2-polyprenylphenol 6-hydroxylase: ubiI (FO014_15050).
Step 5: 2-Polyprenyl-6-hydroxyphenol <=> 2-Polyprenyl-6-methoxyphenol. 2-Polyprenyl-6-hydroxyphenol + S-Adenosyl-L-methionine <=> 2-Polyprenyl-6-methoxyphenol + S-Adenosyl-L-homocysteine (R08769, EC 2.1.1.222). Catalysed by 2-polyprenyl-6-hydroxyphenyl methylase / 3-demethylubiquinone-9 3-methyltransferase: ubiG (FO014_18025).
Step 6: 2-Polyprenyl-6-methoxyphenol <=> 2-Methoxy-6-all-trans-polyprenyl-1,4-benzoquinol. 2-Polyprenyl-6-methoxyphenol + Oxygen <=> 2-Methoxy-6-all-trans-polyprenyl-1,4-benzoquinol + H2O (R12658, EC 1.14.13.-). Catalysed by 2-octaprenyl-6-methoxyphenol hydroxylase: ubiH (FO014_15045).
Step 7: 2-Methoxy-6-all-trans-polyprenyl-1,4-benzoquinol <=> 5-Methoxy-2-methyl-3-(all-trans-polyprenyl)benzene-1,4-diol. S-Adenosyl-L-methionine + 2-Methoxy-6-all-trans-polyprenyl-1,4-benzoquinol <=> S-Adenosyl-L-homocysteine + 5-Methoxy-2-methyl-3-(all-trans-polyprenyl)benzene-1,4-diol (R09737, EC 2.1.1.201). Catalysed by demethylmenaquinone methyltransferase / 2-methoxy-6-polyprenyl-1,4-benzoquinol methylase: ubiE.
Step 8: 5-Methoxy-2-methyl-3-(all-trans-polyprenyl)benzene-1,4-diol <=> 3-Demethylubiquinol. 5-Methoxy-2-methyl-3-(all-trans-polyprenyl)benzene-1,4-diol + Reduced acceptor + Oxygen <=> 3-Demethylubiquinol + Acceptor + H2O (R12067, EC 1.14.99.60). Catalysed by 3-demethoxyubiquinol 3-hydroxylase: ubiF (FO014_04260).
Step 9: 3-Demethylubiquinol <=> Ubiquinol. S-Adenosyl-L-methionine + 3-Demethylubiquinol <=> S-Adenosyl-L-homocysteine + Ubiquinol (R12657, EC 2.1.1.64). Catalysed by 2-polyprenyl-6-hydroxyphenyl methylase / 3-demethylubiquinone-9 3-methyltransferase: ubiG.

[C5 isoprenoid biosynthesis, non-mevalonate pathway (module M00096, complete in this genome)]
Step 1: D-Glyceraldehyde 3-phosphate + Pyruvate <=> 1-Deoxy-D-xylulose 5-phosphate. Pyruvate + D-Glyceraldehyde 3-phosphate <=> 1-Deoxy-D-xylulose 5-phosphate + CO2 (R05636, EC 2.2.1.7). Catalysed by 1-deoxy-D-xylulose-5-phosphate synthase: FO014_04940.
Step 2: 1-Deoxy-D-xylulose 5-phosphate <=> 2-C-Methyl-D-erythritol 4-phosphate. 2-C-Methyl-D-erythritol 4-phosphate + NADP+ <=> 1-Deoxy-D-xylulose 5-phosphate + NADPH + H+ (R05688, EC 1.1.1.267). Catalysed by 1-deoxy-D-xylulose-5-phosphate reductoisomerase: ispC (FO014_15710).
Step 3: 2-C-Methyl-D-erythritol 4-phosphate <=> 4-(Cytidine 5'-diphospho)-2-C-methyl-D-erythritol. 2-C-Methyl-D-erythritol 4-phosphate + CTP <=> 4-(Cytidine 5'-diphospho)-2-C-methyl-D-erythritol + Diphosphate (R05633, EC 2.7.7.60). Catalysed by 2-C-methyl-D-erythritol 4-phosphate cytidylyltransferase: ispD (FO014_05935).
Step 4: 4-(Cytidine 5'-diphospho)-2-C-methyl-D-erythritol <=> 2-Phospho-4-(cytidine 5'-diphospho)-2-C-methyl-D-erythritol. 4-(Cytidine 5'-diphospho)-2-C-methyl-D-erythritol + ATP <=> 2-Phospho-4-(cytidine 5'-diphospho)-2-C-methyl-D-erythritol + ADP (R05634, EC 2.7.1.148). Catalysed by 4-diphosphocytidyl-2-C-methyl-D-erythritol kinase: ispE (FO014_20380).
Step 5: 2-Phospho-4-(cytidine 5'-diphospho)-2-C-methyl-D-erythritol <=> 2-C-Methyl-D-erythritol 2,4-cyclodiphosphate. 2-Phospho-4-(cytidine 5'-diphospho)-2-C-methyl-D-erythritol <=> 2-C-Methyl-D-erythritol 2,4-cyclodiphosphate + CMP (R05637, EC 4.6.1.12). Catalysed by 2-C-methyl-D-erythritol 2,4-cyclodiphosphate synthase: ispF (FO014_05930).
Step 6: 2-C-Methyl-D-erythritol 2,4-cyclodiphosphate <=> 1-Hydroxy-2-methyl-2-butenyl 4-diphosphate. 2-C-Methyl-D-erythritol 2,4-cyclodiphosphate + 2 Reduced ferredoxin <=> 1-Hydroxy-2-methyl-2-butenyl 4-diphosphate + H2O + 2 Oxidized ferredoxin (R08689, EC 1.17.7.1). Catalysed by (E)-4-hydroxy-3-methylbut-2-enyl-diphosphate synthase: ispG (FO014_16420). Alternatively: 1-Hydroxy-2-methyl-2-butenyl 4-diphosphate + H2O + Oxidized flavodoxin <=> 2-C-Methyl-D-erythritol 2,4-cyclodiphosphate + Reduced flavodoxin (R10859, EC 1.17.7.3). Catalysed by (E)-4-hydroxy-3-methylbut-2-enyl-diphosphate synthase: ispG.
Step 7: 1-Hydroxy-2-methyl-2-butenyl 4-diphosphate <=> Isopentenyl diphosphate. 1-Hydroxy-2-methyl-2-butenyl 4-diphosphate + 2 Reduced ferredoxin + 2 H+ <=> Isopentenyl diphosphate + 2 Oxidized ferredoxin + H2O (R05884, EC 1.17.7.4). Catalysed by 4-hydroxy-3-methylbut-2-en-1-yl diphosphate reductase: ispH (FO014_06675).
Step 8: Isopentenyl diphosphate <=> Dimethylallyl diphosphate (R01123, EC 5.3.3.2). Catalysed by isopentenyl-diphosphate Delta-isomerase: FO014_02325.

[Siroheme biosynthesis, glutamyl-tRNA => siroheme (module M00846, complete in this genome)]
Step 1: L-Glutamyl-tRNA(Glu) <=> (S)-4-Amino-5-oxopentanoate. Reaction R04109 (hemA), as in step 2 of module M00121.
Step 2: (S)-4-Amino-5-oxopentanoate <=> 5-Aminolevulinate. Reaction R02272 (hemL), as in step 3 of module M00121.
Step 3: 5-Aminolevulinate <=> Porphobilinogen. Reaction R00036 (hemB, FO014_12210), as in step 4 of module M00121.
Step 4: Porphobilinogen <=> Hydroxymethylbilane. Reaction R00084 (hemC), as in step 5 of module M00121.
Step 5: Hydroxymethylbilane <=> Uroporphyrinogen III. Reaction R03165 (hemD), as in step 6 of module M00121.
Step 6: Uroporphyrinogen III <=> Precorrin 2. 2 S-Adenosyl-L-methionine + Uroporphyrinogen III <=> 2 S-Adenosyl-L-homocysteine + Precorrin 2 (R03194, EC 2.1.1.107). Catalysed by uroporphyrin-III C-methyltransferase / precorrin-2 dehydrogenase / sirohydrochlorin ferrochelatase: cobA (FO014_05980), cobA (FO014_11405); uroporphyrin-III C-methyltransferase: hemX (FO014_09205).
Step 7: Precorrin 2 <=> Sirohydrochlorin. Precorrin 2 + NAD+ <=> Sirohydrochlorin + NADH + H+ (R03947, EC 1.3.1.76). Catalysed by uroporphyrin-III C-methyltransferase / precorrin-2 dehydrogenase / sirohydrochlorin ferrochelatase: cobA.
Step 8: Sirohydrochlorin <=> Siroheme. Siroheme + 2 H+ <=> Fe2+ + Sirohydrochlorin (R02864, EC 4.99.1.4). Catalysed by uroporphyrin-III C-methyltransferase / precorrin-2 dehydrogenase / sirohydrochlorin ferrochelatase: cobA.

[Ubiquinone biosynthesis, O2-independent, prokaryotes, chorismate (+ polyprenyl-PP) => ubiquinol (module M00989, complete in this genome)]
Step 1: Chorismate <=> 4-Hydroxybenzoate. Reaction R01302 (ubiC), as in step 1 of module M00117.
Step 2: 4-Hydroxybenzoate + all-trans-Polyprenyl diphosphate <=> 4-Hydroxy-3-polyprenylbenzoate. Reaction R05000 (FO014_12040), as in step 2 of module M00117.
Step 3: 4-Hydroxy-3-polyprenylbenzoate <=> 2-Polyprenylphenol. Reaction R04985 (ubiD, FO014_17725), as in step 3 of module M00117.
Step 4: 2-Polyprenylphenol <=> 2-Polyprenyl-6-hydroxyphenol. 2-Polyprenylphenol + Prephenate + Acceptor <=> 2-Polyprenyl-6-hydroxyphenol + Phenylpyruvate + CO2 + Reduced acceptor (R13439, EC 1.97.1.15). Catalysed by 2-(all-trans-polyprenyl)phenol 6-hydroxylase (prephenate) UbiU: FO014_07865; 2-(all-trans-polyprenyl)phenol 6-hydroxylase (prephenate) UbiV: FO014_07870.
Step 5: 2-Polyprenyl-6-hydroxyphenol <=> 2-Polyprenyl-6-methoxyphenol. Reaction R08769 (ubiG), as in step 5 of module M00117.
Step 6: 2-Polyprenyl-6-methoxyphenol <=> 2-Methoxy-6-all-trans-polyprenyl-1,4-benzoquinol. 2-Polyprenyl-6-methoxyphenol + Prephenate + Acceptor <=> 2-Methoxy-6-all-trans-polyprenyl-1,4-benzoquinol + Phenylpyruvate + CO2 + Reduced acceptor (R13440, EC 1.97.1.15). Catalysed by 2-(all-trans-polyprenyl)phenol 6-hydroxylase (prephenate) UbiU: FO014_07865; 2-(all-trans-polyprenyl)phenol 6-hydroxylase (prephenate) UbiV: FO014_07870.
Step 7: 2-Methoxy-6-all-trans-polyprenyl-1,4-benzoquinol <=> 5-Methoxy-2-methyl-3-(all-trans-polyprenyl)benzene-1,4-diol. Reaction R09737 (ubiE), as in step 7 of module M00117.
Step 8: 5-Methoxy-2-methyl-3-(all-trans-polyprenyl)benzene-1,4-diol <=> 3-Demethylubiquinol. 5-Methoxy-2-methyl-3-(all-trans-polyprenyl)benzene-1,4-diol + Prephenate + Acceptor <=> 3-Demethylubiquinol + Phenylpyruvate + CO2 + Reduced acceptor (R13441, EC 1.97.1.15). Catalysed by 2-(all-trans-polyprenyl)phenol 6-hydroxylase (prephenate) UbiU: FO014_07865; 2-(all-trans-polyprenyl)phenol 6-hydroxylase (prephenate) UbiV: FO014_07870.
Step 9: 3-Demethylubiquinol <=> Ubiquinol. Reaction R12657 (ubiG), as in step 9 of module M00117.

[Shikimate pathway, phosphoenolpyruvate + erythrose-4P => chorismate (module M00022, complete in this genome)]
Step 1: Phosphoenolpyruvate + D-Erythrose 4-phosphate <=> 2-Dehydro-3-deoxy-D-arabino-heptonate 7-phosphate. Phosphoenolpyruvate + D-Erythrose 4-phosphate + H2O <=> 2-Dehydro-3-deoxy-D-arabino-heptonate 7-phosphate + Orthophosphate (R01826, EC 2.5.1.54). Catalysed by 3-deoxy-7-phosphoheptulonate synthase: aroG (FO014_03890), FO014_05715, FO014_23345.
Step 2: 2-Dehydro-3-deoxy-D-arabino-heptonate 7-phosphate <=> 3-Dehydroquinate. 2-Dehydro-3-deoxy-D-arabino-heptonate 7-phosphate <=> 3-Dehydroquinate + Orthophosphate (R03083, EC 4.2.3.4). Catalysed by 3-dehydroquinate synthase: aroB (FO014_11375).
Step 3: 3-Dehydroquinate <=> 3-Dehydroshikimate. 3-Dehydroquinate <=> 3-Dehydroshikimate + H2O (R03084, EC 4.2.1.10). Catalysed by 3-dehydroquinate dehydratase II: aroQ (FO014_00015), aroQ (FO014_12310).
Step 4: 3-Dehydroshikimate <=> Shikimate. Shikimate + NADP+ <=> 3-Dehydroshikimate + NADPH + H+ (R02413, EC 1.1.1.25). Catalysed by shikimate dehydrogenase: aroE (FO014_11860), FO014_13170.
Step 5: Shikimate <=> Shikimate 3-phosphate. ATP + Shikimate <=> ADP + Shikimate 3-phosphate (R02412, EC 2.7.1.71). Catalysed by shikimate kinase: aroL (FO014_05105), aroK (FO014_11370).
Step 6: Shikimate 3-phosphate <=> 5-O-(1-Carboxyvinyl)-3-phosphoshikimate. Phosphoenolpyruvate + Shikimate 3-phosphate <=> Orthophosphate + 5-O-(1-Carboxyvinyl)-3-phosphoshikimate (R03460, EC 2.5.1.19). Catalysed by 3-phosphoshikimate 1-carboxyvinyltransferase: aroA (FO014_02045).
Step 7: 5-O-(1-Carboxyvinyl)-3-phosphoshikimate <=> Chorismate. 5-O-(1-Carboxyvinyl)-3-phosphoshikimate <=> Chorismate + Orthophosphate (R01714, EC 4.2.3.5). Catalysed by chorismate synthase: aroC (FO014_17540).

[Tryptophan biosynthesis, chorismate => tryptophan (module M00023, complete in this genome)]
Step 1: Chorismate <=> Anthranilate. Chorismate + Ammonia <=> Anthranilate + Pyruvate + H2O (R00985, EC 4.1.3.27). Catalysed by anthranilate synthase component I: FO014_21115; anthranilate synthase component II: FO014_21110. Alternatively: Chorismate + L-Glutamine <=> Anthranilate + Pyruvate + L-Glutamate (R00986, EC 4.1.3.27). Catalysed by anthranilate synthase component I: FO014_21115; anthranilate synthase component II: FO014_21110.
Step 2: Anthranilate <=> N-(5-Phospho-D-ribosyl)anthranilate. N-(5-Phospho-D-ribosyl)anthranilate + Diphosphate <=> Anthranilate + 5-Phospho-alpha-D-ribose 1-diphosphate (R01073, EC 2.4.2.18). Catalysed by anthranilate phosphoribosyltransferase: trpD (FO014_21105).
Step 3: N-(5-Phospho-D-ribosyl)anthranilate <=> 1-(2-Carboxyphenylamino)-1-deoxy-D-ribulose 5-phosphate (R03509, EC 5.3.1.24). Catalysed by indole-3-glycerol phosphate synthase / phosphoribosylanthranilate isomerase: trpCF (FO014_21100).
Step 4: 1-(2-Carboxyphenylamino)-1-deoxy-D-ribulose 5-phosphate <=> Indoleglycerol phosphate. 1-(2-Carboxyphenylamino)-1-deoxy-D-ribulose 5-phosphate <=> Indoleglycerol phosphate + CO2 + H2O (R03508, EC 4.1.1.48). Catalysed by indole-3-glycerol phosphate synthase / phosphoribosylanthranilate isomerase: trpCF.
Step 5: Indoleglycerol phosphate <=> L-Tryptophan. L-Serine + Indoleglycerol phosphate <=> L-Tryptophan + D-Glyceraldehyde 3-phosphate + H2O (R02722, EC 4.2.1.20). Catalysed by tryptophan synthase alpha chain: trpA (FO014_21090); tryptophan synthase beta chain: trpB (FO014_21095).

[Glyoxylate cycle (module M00012, complete in this genome)]
Step 1: Acetyl-CoA + Oxaloacetate <=> Citrate. Citrate + CoA <=> Acetyl-CoA + H2O + Oxaloacetate (R00351, EC 2.3.3.1). Catalysed by citrate synthase: FO014_04050.
Step 2: Citrate <=> cis-Aconitate. Citrate <=> cis-Aconitate + H2O (R01325, EC 4.2.1.3). Catalysed by aconitate hydratase 2 / 2-methylisocitrate dehydratase: acnB (FO014_14610); aconitate hydratase A / 2-methylisocitrate dehydratase: acnA (FO014_21185).
Step 3: cis-Aconitate <=> Isocitrate. Isocitrate <=> cis-Aconitate + H2O (R01900, EC 4.2.1.3). Catalysed by aconitate hydratase 2 / 2-methylisocitrate dehydratase: acnB; aconitate hydratase A / 2-methylisocitrate dehydratase: acnA.
Step 4: Isocitrate <=> Glyoxylate. Isocitrate <=> Succinate + Glyoxylate (R00479, EC 4.1.3.1). Catalysed by isocitrate/methylisocitrate lyase: aceA (FO014_11915).
Step 5: Acetyl-CoA + Glyoxylate <=> (S)-Malate. (S)-Malate + CoA <=> Acetyl-CoA + H2O + Glyoxylate (R00472, EC 2.3.3.9). Catalysed by malate synthase: aceB (FO014_11910).
Step 6: (S)-Malate <=> Oxaloacetate. (S)-Malate + NAD+ <=> Oxaloacetate + NADH + H+ (R00342, EC 1.1.1.37). Catalysed by malate dehydrogenase: mdh (FO014_08060).

[Threonine biosynthesis, aspartate => homoserine => threonine (module M00018, complete in this genome)]
Step 1: L-Aspartate <=> 4-Phospho-L-aspartate. ATP + L-Aspartate <=> ADP + 4-Phospho-L-aspartate (R00480, EC 2.7.2.4). Catalysed by aspartate kinase: lysC (FO014_11970); bifunctional aspartokinase / homoserine dehydrogenase 1: thrA (FO014_06770); bifunctional aspartokinase / homoserine dehydrogenase 2: FO014_10765.
Step 2: 4-Phospho-L-aspartate <=> L-Aspartate 4-semialdehyde. L-Aspartate 4-semialdehyde + Orthophosphate + NADP+ <=> 4-Phospho-L-aspartate + NADPH + H+ (R02291, EC 1.2.1.11). Catalysed by aspartate-semialdehyde dehydrogenase: asd (FO014_11185).
Step 3: L-Aspartate 4-semialdehyde <=> L-Homoserine. L-Homoserine + NAD+ <=> L-Aspartate 4-semialdehyde + NADH + H+ (R01773, EC 1.1.1.3). Catalysed by bifunctional aspartokinase / homoserine dehydrogenase 1: thrA; bifunctional aspartokinase / homoserine dehydrogenase 2: FO014_10765. Alternatively: L-Homoserine + NADP+ <=> L-Aspartate 4-semialdehyde + NADPH + H+ (R01775, EC 1.1.1.3). Catalysed by bifunctional aspartokinase / homoserine dehydrogenase 1: thrA; bifunctional aspartokinase / homoserine dehydrogenase 2: FO014_10765.
Step 4: L-Homoserine <=> O-Phospho-L-homoserine. ATP + L-Homoserine <=> ADP + O-Phospho-L-homoserine (R01771, EC 2.7.1.39). Catalysed by homoserine kinase: thrB (FO014_06765).
Step 5: O-Phospho-L-homoserine <=> L-Threonine. O-Phospho-L-homoserine + H2O <=> L-Threonine + Orthophosphate (R01466, EC 4.2.3.1). Catalysed by threonine synthase: thrC (FO014_06760).

[Pantothenate biosynthesis, valine/L-aspartate => pantothenate (module M00119, complete in this genome)]
Step 1: L-Valine <=> 3-Methyl-2-oxobutanoic acid. Reaction R01214 (FO014_10915), as in step 5 of module M00019.
Step 2: 3-Methyl-2-oxobutanoic acid <=> 2-Dehydropantoate. 5,10-Methylenetetrahydrofolate + 3-Methyl-2-oxobutanoic acid + H2O <=> Tetrahydrofolate + 2-Dehydropantoate (R01226, EC 2.1.2.11). Catalysed by 3-methyl-2-oxobutanoate hydroxymethyltransferase: panB (FO014_14755).
Step 3: 2-Dehydropantoate <=> (R)-Pantoate. (R)-Pantoate + NADP+ <=> 2-Dehydropantoate + NADPH + H+ (R02472, EC 1.1.1.169). Catalysed by 2-dehydropantoate 2-reductase: FO014_03095, panE (FO014_04915).
Step 4: New starting compound: L-Aspartate <=> beta-Alanine. L-Aspartate <=> beta-Alanine + CO2 (R00489, EC 4.1.1.11). Catalysed by aspartate 1-decarboxylase: panD (FO014_14745).
Step 5: (R)-Pantoate + beta-Alanine <=> Pantothenate. ATP + (R)-Pantoate + beta-Alanine <=> AMP + Diphosphate + Pantothenate (R02473, EC 6.3.2.1). Catalysed by pantoate--beta-alanine ligase: panC (FO014_14750).

[Leucine biosynthesis, 2-oxoisovalerate => 2-oxoisocaproate (module M00432, complete in this genome)]
Step 1: 3-Methyl-2-oxobutanoic acid + Acetyl-CoA <=> alpha-Isopropylmalate. alpha-Isopropylmalate + CoA <=> Acetyl-CoA + 3-Methyl-2-oxobutanoic acid + H2O (R01213, EC 2.3.3.13). Catalysed by 2-isopropylmalate synthase: leuA (FO014_06355), FO014_21050.
Step 2: alpha-Isopropylmalate <=> (2R,3S)-3-Isopropylmalate. alpha-Isopropylmalate <=> 2-Isopropylmaleate + H2O (R03968, EC 4.2.1.33). Catalysed by 3-isopropylmalate/(R)-2-methylmalate dehydratase large subunit: leuC (FO014_06365); 3-isopropylmalate/(R)-2-methylmalate dehydratase small subunit: leuD (FO014_06370). Then: (2R,3S)-3-Isopropylmalate <=> 2-Isopropylmaleate + H2O (R04001, EC 4.2.1.33). Catalysed by 3-isopropylmalate/(R)-2-methylmalate dehydratase large subunit: leuC; 3-isopropylmalate/(R)-2-methylmalate dehydratase small subunit: leuD.
Step 3: (2R,3S)-3-Isopropylmalate => 4-Methyl-2-oxopentanoate. (2R,3S)-3-Isopropylmalate + NAD+ <=> (2S)-2-Isopropyl-3-oxosuccinate + NADH + H+ (R04426, EC 1.1.1.85). Catalysed by 3-isopropylmalate dehydrogenase: leuB (FO014_06360). Then: 4-Methyl-2-oxopentanoate + CO2 <=> (2S)-2-Isopropyl-3-oxosuccinate (R01652). Non-enzymatic.
